Zymoseptoria_tritici_st99ch_3d1_gca_900184105.ST99CH_3D1-O--79.24207427904297 (icakin/zt-temperature-prothioconazole): genome-scale metabolic model of Zymoseptoria tritici
File Zymoseptoria_tritici_st99ch_3d1_gca_900184105.ST99CH_3D1-O--79.24207427904297.sbml in the GitHub repository icakin/zt-temperature-prothioconazole.
Metabolic model of Zymoseptoria_tritici_st99ch_3d1_gca_900184105.ST99CH_3D1-O. This model was reconstructed with CarveMe for Fungi.

The model has 1030 reactions, 933 metabolites and 199 genes. Metabolites by compartment: cytosol 405, extracellular 193, mitochondrion 165, peroxisome 111, endoplasmic reticulum 55, nucleus 4.
The model file names no subsystems; reactions are grouped by the subsystem or pathway that their identifiers have in BiGG, VMH, KEGG or MetaCyc, so a group may be only a fragment of its pathway.

Subsystems (reactions, genes):
- Transport: 297, 2
- Reactions with no subsystem: 277, 71
- Exchange and demand reactions: 196, 0
- Aminoacyl-tRNA biosynthesis: 19, 21
- Pyrimidine metabolism: 13, 6
- Glycerophospholipid metabolism: 13, 8
- Porphyrin and chlorophyll metabolism: 12, 12
- Glycine, serine and threonine metabolism: 10, 9
- Glycolysis / Gluconeogenesis: 10, 9
- Purine metabolism: 10, 6
- One carbon pool by folate: 9, 6
- Pentose and glucuronate interconversions: 8, 8
- Pyruvate metabolism: 7, 2
- Fatty acid elongation: 7, 3
- Citrate cycle (TCA cycle): 7, 7
- Alanine, aspartate and glutamate metabolism: 7, 4
- Pentose phosphate pathway: 7, 7
- Fatty Acid Degradation: 6, 8
- Carotenoid biosynthesis: 6, 2
- Nitrogen metabolism: 6, 3
- Cysteine and methionine metabolism: 6, 6
- Ubiquinone and other terpenoid-quinone biosynthesis: 5, 4
- Valine, leucine and isoleucine degradation: 5, 5
- Pantothenate and CoA biosynthesis: 5, 4
- Galactose metabolism: 5, 2
- Fructose and mannose metabolism: 4, 4
- Glyoxylate and dicarboxylate metabolism: 4, 3
- Arginine and proline metabolism: 4, 1
- Phenylpropanoid biosynthesis: 3, 0
- Butanoate metabolism: 3, 3
- Phenylalanine metabolism: 3, 2
- Nicotinate and nicotinamide metabolism: 3, 2
- Thiamine metabolism: 3, 1
- Glutathione metabolism: 2, 1
- Retinol metabolism: 2, 0
- Glycerolipid metabolism: 2, 2
- Fatty acid biosynthesis: 2, 1
- Propanoate metabolism: 2, 0
- Sphingolipid metabolism: 2, 2
- superpathway of pentose and pentitol degradation: 2, 0
- Diterpenoid biosynthesis: 2, 1
- Furfural degradation: 1, 0
- ethylene glycol biosynthesis (engineered): 1, 4
- Methane metabolism: 1, 0
- mannitol degradation II: 1, 0
- L-leucine degradation III: 1, 0
- Taurine and hypotaurine metabolism: 1, 1
- superpathway of cytosolic glycolysis (plants), pyruvate dehydrogenase and TCA cycle: 1, 1
- Carbon fixation pathways in prokaryotes: 1, 0
- Sulfur metabolism: 1, 1
- glycine betaine biosynthesis IV (from glycine): 1, 0
- guaiacol biosynthesis: 1, 1
- Carbon fixation in photosynthetic organisms: 1, 1
- Steroid biosynthesis: 1, 1
- Amino sugar and nucleotide sugar metabolism: 1, 0
- gamma-glutamyl cycle: 1, 1
- Starch and sucrose metabolism: 1, 1
- N-Glycan biosynthesis: 1, 1
- ubiquinol-6 bypass biosynthesis (eukaryotic): 1, 0
- coenzyme M biosynthesis II: 1, 0
- ophiobolin F biosynthesis: 1, 0
- beta-Alanine metabolism: 1, 0
- Vitamin B6 metabolism: 1, 0
- L-lysine degradation VI: 1, 0
- Lysine biosynthesis: 1, 1
- Tyrosine metabolism: 1, 0
- Biotin metabolism: 1, 1
- Tryptophan metabolism: 1, 1
- L-lysine degradation IX: 1, 0
- Inositol phosphate metabolism: 1, 1
- Lysine degradation: 1, 0
- glutamate removal from folates: 1, 0
- Histidine metabolism: 1, 0
- (aminomethyl)phosphonate degradation: 1, 1
- Benzoate degradation: 1, 1

Biomass reaction BIOMASS - artificial: 0.253 (1->3)-beta-D-glucan 1 g [cytosol] + 0.048 ash 1 g [cytosol] + 60 ATP(4-) [cytosol] + 0.01 chitin 1 g [cytosol] + 0.005 DNA 1 g [cytosol] + 0.1 glycogen 1 g [cytosol] + 60 water [cytosol] + 0.07 mannan 1 g [cytosol] + 0.04 phospholipid 1 g [cytosol] + 0.4 protein [cytosol] + 0.058 RNA 1 g [cytosol] + 0.001 sterol [endoplasmic reticulum] + 0.015 Trehalose 1 g [cytosol] + 0.0001 ferricytochrome c [cytosol] + 0.0001 ferrocytochrome c [cytosol] + 0.0001 retinoate [cytosol] + 0.0001 thiamine(+) triphosphate(4-) [cytosol] + 0.0001 riboflavin(1-) [cytosol] + 0.0001 biotinate [cytosol] + 0.0001 ubiquinone-6 [mitochondrion] + 0.0001 coenzyme A(4-) [cytosol] + 0.0001 (6S)-5,6,7,8-tetrahydrofolate [cytosol] => 60 ADP(3-) [cytosol] + biomass 1 gDCW [cytosol] + 60 H+ [cytosol] + 60 hydrogenphosphate [cytosol]